bin.2.permissive (franciscozorrilla/metaGEM): Glutamate metabolism
Organism: an organism or community that the file does not name
3 reactions and 5 genes.
The model file names no subsystems; reactions are grouped by the subsystem or pathway that their identifiers have in BiGG, VMH, KEGG or MetaCyc, so a group may be only a fragment of its pathway.

1. Glutamine synthetase (GLNS), EC 6.3.1.2
   ATP + L-Glutamate + Ammonium => ADP + L-Glutamine + H+ + Phosphate  (cytosol)
   Genes: NODE_44_length_5516_cov_2_872734

2. Glutamate synthase (NADPH) (GLUSy), EC 1.4.1.13
   2-Oxoglutarate + L-Glutamine + H+ + NADPH => 2 L-Glutamate + NADP+  (cytosol)
   Genes: NODE_2_length_11703_cov_2_603108 or (NODE_172_length_3523_cov_2_779123 and NODE_248_length_3075_cov_3_278477)

3. Glutamate dehydrogenase (NADP) (GLUDy), EC 1.4.1.4
   L-Glutamate + H2O + NADP+ <=> 2-Oxoglutarate + H+ + NADPH + Ammonium  (cytosol)
   Genes: NODE_322_length_2569_cov_3_083930